One subsystem of GCF_001421905 (apachecolab/GEM-Generation-Pipeline), a genome-scale metabolic model of an organism or community that the file does not name: 11 reactions and 8 genes.
The model file names no subsystems; reactions are grouped by the subsystem or pathway that their identifiers have in BiGG, VMH, KEGG or MetaCyc, so a group may be only a fragment of its pathway.

reaction | equation | compartment | EC | gene rule | PMID
TNT nitroreductase 4 Hydroxylamino 2 6 dinitrotoluene | H+ + 2 NADPH + 2 4 6 Trinitrotoluene -> 4 Hydroxylamino 2 6 dinitrotoluene + H2O + 2 NADP+ | cytosol | - | WP_056138357.1 or WP_056138726.1 or WP_056146054.1 or WP_056147305.1 | -
2 4 6 dinitrotoluene meisenheimer dihydrideTNT derived hydroxylamines condensation | 4 Hydroxylamino 2 6 dinitrotoluene + 2 4 6 trinitrotoluene Meisenheimer dihydride complex -> N N bis 3 5 dinitrotolyl amine + H2O + Nitrite | cytosol | - | none (spontaneous) | -
N N bis 3 5 dinitrotolyl  amine extrusion pump | N N bis 3 5 dinitrotolyl amine [cytosol] + H+ [periplasm] -> N N bis 3 5 dinitrotolyl amine [extracellular space] + H+ [cytosol] | several | - | WP_019919913.1 and WP_056140956.1 and WP_056146137.1 | -
TNT nitroreductase 4 Hydroxylamino 2 6 dinitrotoluene | H+ + 2 NADH + 2 4 6 Trinitrotoluene -> 4 Hydroxylamino 2 6 dinitrotoluene + H2O + 2 NAD+ | cytosol | - | WP_056138357.1 or WP_056141738.1 | -
TNT nitroreductase 2 Hydroxylamino 4 6 dinitrotoluene | H+ + 2 NADPH + 2 4 6 Trinitrotoluene -> 2 Hydroxylamino 4 6 dinitrotoluene + H2O + 2 NADP+ | cytosol | - | WP_056138357.1 or WP_056138726.1 or WP_056146054.1 or WP_056147305.1 | -
2 4 6 dinitrotoluene meisenheimer dihydrideTNT derived hydroxylamines condensation | 2 Hydroxylamino 4 6 dinitrotoluene + 2 4 6 trinitrotoluene Meisenheimer dihydride complex -> N 2 methyl 3 5 dinitrophenyl 4 methyl 3 5 dinitroaniline + H2O + Nitrite | cytosol | - | none (spontaneous) | -
N  2 methyl 3 5 dinitrophenyl  4 methyl 3 5 dinitroaniline extrusion pump | N 2 methyl 3 5 dinitrophenyl 4 methyl 3 5 dinitroaniline [cytosol] + H+ [periplasm] -> N 2 methyl 3 5 dinitrophenyl 4 methyl 3 5 dinitroaniline [extracellular space] + H+ [cytosol] | several | - | WP_019919913.1 and WP_056140956.1 and WP_056146137.1 | -
TNT nitroreductase 2 Hydroxylamino 4 6 dinitrotoluene | H+ + 2 NADH + 2 4 6 Trinitrotoluene -> 2 Hydroxylamino 4 6 dinitrotoluene + H2O + 2 NAD+ | cytosol | - | WP_056138357.1 | -
TNT nitroreductase Meisenheimer monohydride complex forming | H+ + NADPH + 2 2 4 6 Trinitrotoluene -> NADP+ + 2 2 4 6 Trinitrotoluene Meisenheimer monohydride complex | cytosol | - | WP_056146054.1 | -
TNT nitroreductase Meisenheimer dihydride complex forming | H+ + NADPH + 2 2 4 6 Trinitrotoluene Meisenheimer monohydride complex -> NADP+ + 2 2 4 6 trinitrotoluene Meisenheimer dihydride complex | cytosol | - | WP_056146054.1 | -
2 4 6 trinitrotoluene extrusion pump | H+ [periplasm] + 2 4 6 Trinitrotoluene [cytosol] -> H+ [cytosol] + 2 4 6 Trinitrotoluene [extracellular space] | several | - | WP_019919913.1 and WP_056140956.1 and WP_056146137.1 | -

Subsystem: Xenobiotic tolerance